A KEGG organism pathway
Organism: Arenibacter algicola (Prokaryotes > Bacteria > Bacteroidota > Arenibacter) (part 8 of 8)
The steps and any description are KEGG's general ones. This genome's genes are matched to them by orthology.

Further reactions:
* Glutathione <=> Cys-Gly. Glutathione + H2O <=> Cys-Gly + L-Glutamate (R00494, EC 3.4.19.13). Catalysed by gamma-glutamyltranspeptidase / glutathione hydrolase: ggt (AREALGSMS7_04551).
* Cys-Gly <=> Glycine + L-Cysteine. Cys-Gly + H2O <=> L-Cysteine + Glycine (R00899, EC 3.4.11.1, 3.4.11.2, 3.4.13.-). Catalysed by leucyl aminopeptidase: pepA (AREALGSMS7_01498); aminopeptidase N: AREALGSMS7_03878; dipeptidase D: pepD (AREALGSMS7_04850).
* Glutathione <=> (5-L-Glutamyl)-L-amino acid. Glutathione + L-Amino acid <=> Cys-Gly + (5-L-Glutamyl)-L-amino acid (R01262, EC 2.3.2.2). Catalysed by gamma-glutamyltranspeptidase / glutathione hydrolase: ggt.
* R-S-Glutathione <=> R-S-Cysteinylglycine. R-S-Glutathione + H2O <=> R-S-Cysteinylglycine + L-Glutamate (R03916, EC 2.3.2.2). Catalysed by gamma-glutamyltranspeptidase / glutathione hydrolase: ggt.
* R-S-Cysteinylglycine <=> S-Substituted L-cysteine. R-S-Cysteinylglycine + H2O <=> S-Substituted L-cysteine + Glycine (R04951, EC 3.4.11.1, 3.4.11.2, 3.4.13.-). Catalysed by leucyl aminopeptidase: pepA; aminopeptidase N: AREALGSMS7_03878; dipeptidase D: pepD.
* Glutathione disulfide <=> Glutathione. Hydrogen peroxide + 2 Glutathione <=> Glutathione disulfide + 2 H2O (R00274, EC 1.11.1.9). Catalysed by glutathione peroxidase: gpx1 (AREALGSMS7_02894).
* L-Fucose <=> L-Fuculose (R03163, EC 5.3.1.25, 5.3.1.3). Catalysed by L-fucose/D-arabinose isomerase: fucI (AREALGSMS7_01724).
* L-Fucono-1,5-lactone <=> L-Fuconate. L-Fucono-1,5-lactone + H2O <=> L-Fuconate (R10689, EC 3.1.1.120). Catalysed by L-fucono-1,5-lactonase: AREALGSMS7_04564.
* Nitroalkane <=> Nitrite. Ethylnitronate + Oxygen + Reduced FMN <=> Acetaldehyde + Nitrite + FMN + H2O (R00025, EC 1.13.12.16). Catalysed by nitronate monooxygenase: AREALGSMS7_01009.
* 4-Hydroxy-2-oxoglutarate <=> Glyoxylate. 4-Hydroxy-2-oxoglutarate <=> Pyruvate + Glyoxylate (R00470, EC 4.1.3.42). Catalysed by 2-dehydro-3-deoxyphosphogluconate aldolase / (4S)-4-hydroxy-2-oxoglutarate aldolase: kdgA, dgoA.
* L-Asparagine <=> L-Aspartate. L-Asparagine + H2O <=> L-Aspartate + Ammonia (R00485, EC 3.5.1.1). Catalysed by L-asparaginase: ansA (AREALGSMS7_02212).
* L-Asparagine <=> L-Aspartate. ATP + L-Aspartate + L-Glutamine + H2O <=> AMP + Diphosphate + L-Asparagine + L-Glutamate (R00578, EC 6.3.5.4). Catalysed by asparagine synthase (glutamine-hydrolysing): asnB (AREALGSMS7_02642).
* ITP <=> IMP. ITP + H2O <=> IMP + Diphosphate (R00720, EC 3.6.1.66). Catalysed by XTP/dITP diphosphohydrolase: AREALGSMS7_04719.
* ITP <=> IDP. ATP + IDP <=> ADP + ITP (R00722, EC 2.7.4.6). Catalysed by nucleoside-diphosphate kinase: ndk.
* Ethanol <=> Acetaldehyde. Ethanol + NAD+ <=> Acetaldehyde + NADH + H+ (R00754, EC 1.1.1.1). Catalysed by alcohol dehydrogenase, propanol-preferring: adhA.
* D-Sorbitol <=> D-Fructose. D-Sorbitol + NAD+ <=> D-Fructose + NADH + H+ (R00875, EC 1.1.1.14). Catalysed by L-iditol 2-dehydrogenase: AREALGSMS7_04555.
* Dolichyl phosphate D-mannose <=> GDP-mannose + Dolichyl phosphate. GDP-mannose + Dolichyl phosphate <=> GDP + Dolichyl phosphate D-mannose (R01009, EC 2.4.1.83). Catalysed by dolichol-phosphate mannosyltransferase: ppm1 (AREALGSMS7_00828).
* O-Acetyl-L-homoserine <=> L-Homocysteine. O-Acetyl-L-homoserine + Hydrogen sulfide <=> L-Homocysteine + Acetate (R01287, EC 2.5.1.49). Catalysed by O-acetylhomoserine (thiol)-lyase: AREALGSMS7_00365.
* 2-Oxosuccinamate <=> Oxaloacetate. 2-Oxosuccinamate + H2O <=> Oxaloacetate + Ammonia (R00348, EC 3.5.1.3). Catalysed by omega-amidase: AREALGSMS7_00974.
* Acyl-[acyl-carrier protein] <=> trans-2,3-Dehydroacyl-[acyl-carrier protein]. Acyl-[acyl-carrier protein] + NADP+ <=> trans-2,3-Dehydroacyl-[acyl-carrier protein] + NADPH + H+ (R01404, EC 1.3.1.10). Catalysed by enoyl-[acyl-carrier protein] reductase I: fabI.
* 1,4-beta-D-Xylan <=> D-Xylose. D-Xylose + 1,4-beta-D-Xylan <=> 1,4-beta-D-Xylan + H2O (R01433, EC 3.2.1.37). Catalysed by xylan 1,4-beta-xylosidase: xloA (AREALGSMS7_03096).
* D-Xylonate <=> 2-Dehydro-3-deoxy-D-xylonate. D-Xylonate <=> 2-Dehydro-3-deoxy-D-xylonate + H2O (R02429, EC 4.2.1.82). Catalysed by xylonate dehydratase: AREALGSMS7_03831.
* 2-Dehydro-3-deoxy-D-xylonate <=> Pyruvate. 2-Dehydro-3-deoxy-D-xylonate <=> Pyruvate + Glycolaldehyde (R01782, EC 4.1.2.28). Catalysed by 2-dehydro-3-deoxy-D-pentonate aldolase: AREALGSMS7_00142, AREALGSMS7_01293.
* 2-Dehydro-3-deoxy-D-xylonate <=> 2,5-Dioxopentanoate. 2-Dehydro-3-deoxy-D-xylonate <=> 2,5-Dioxopentanoate + H2O (R09186, EC 4.2.1.141). Catalysed by 2-dehydro-3-deoxy-D-arabinonate dehydratase: AREALGSMS7_04663.
* D-Xylose <=> D-Xylulose (R01432, EC 5.3.1.5). Catalysed by xylose isomerase: xylA.
* Cob(I)alamin <=> Cobamide coenzyme. ATP + Cob(I)alamin <=> Triphosphate + Cobamide coenzyme (R01492, EC 2.5.1.17). Catalysed by cob(I)alamin adenosyltransferase: yvqK.
* Deoxycytidine <=> dCMP. dCMP + H2O <=> Deoxycytidine + Orthophosphate (R01664, EC 3.1.3.5). Catalysed by 5'-nucleotidase: AREALGSMS7_04657; 5'/3'-nucleotidase: surE.
* Deoxycytidine <=> dCMP. ATP + Deoxycytidine <=> ADP + dCMP (R01666, EC 2.7.1.74). Catalysed by deoxyadenosine/deoxycytidine kinase: dck.
* Pyridoxal <=> Pyridoxamine. Pyridoxamine + H2O + Oxygen <=> Pyridoxal + Ammonia + Hydrogen peroxide (R01710, EC 1.4.3.5). Catalysed by pyridoxamine 5'-phosphate oxidase: AREALGSMS7_02785, pdxH.
* Pyridoxal <=> Pyridoxine. Pyridoxine + Oxygen <=> Pyridoxal + Hydrogen peroxide (R01711, EC 1.4.3.5). Catalysed by pyridoxamine 5'-phosphate oxidase: AREALGSMS7_02785, pdxH.
* (R)-S-Lactoylglutathione <=> (R)-Lactate. (R)-S-Lactoylglutathione + H2O <=> Glutathione + (R)-Lactate (R01736, EC 3.1.2.6). Catalysed by hydroxyacylglutathione hydrolase: blh (AREALGSMS7_00164), baeB (AREALGSMS7_00605).
* D-Glucosamine <=> D-Glucosaminide. D-Glucosamine + D-Glucosaminide <=> D-Glucosaminide + H2O (R01966, EC 3.2.1.165). Catalysed by exo-1,4-beta-D-glucosaminidase: csxA (AREALGSMS7_01260).
* O-Acetyl-L-homoserine <=> L-Homocysteine. O-Acetyl-L-homoserine + Thiosulfate + Thioredoxin + H+ <=> L-Homocysteine + Sulfite + Thioredoxin disulfide + Acetate (R02026). Catalysed by O-acetylhomoserine (thiol)-lyase: AREALGSMS7_00365.
* Imidazole-4-acetaldehyde <=> Imidazole-4-acetate. Imidazole-4-acetaldehyde + NAD+ + H2O <=> Imidazole-4-acetate + NADH + H+ (R04065, EC 1.2.1.3). Catalysed by aldehyde dehydrogenase (NAD+): AREALGSMS7_00572, AREALGSMS7_03205.
* N-Methylhistamine <=> Methylimidazole acetaldehyde. N-Methylhistamine + H2O + Oxygen <=> Methylimidazole acetaldehyde + Ammonia + Hydrogen peroxide (R04674, EC 1.4.3.4). Catalysed by monoamine oxidase: rebO.
* (S)-Lactaldehyde <=> Methylglyoxal. (S)-Lactaldehyde + NADP+ <=> Methylglyoxal + NADPH + H+ (R02260, EC 1.1.1.283). Catalysed by methylglyoxal/glyoxal reductase: ytbE (AREALGSMS7_01452), yvgN (AREALGSMS7_03244).
* Nicotinamide-beta-riboside <=> Nicotinamide. Nicotinamide-beta-riboside + Orthophosphate <=> Nicotinamide + alpha-D-Ribose 1-phosphate (R02294, EC 2.4.2.1). Catalysed by purine-nucleoside phosphorylase: punA; purine-nucleoside phosphorylase: deoD.
* Nicotinamide-beta-riboside <=> Nicotinamide D-ribonucleotide. Nicotinamide D-ribonucleotide + H2O <=> Nicotinamide-beta-riboside + Orthophosphate (R02323, EC 3.1.3.5). Catalysed by 5'-nucleotidase: AREALGSMS7_04657; 5'/3'-nucleotidase: surE.
* Nicotinamide D-ribonucleotide <=> NAD+. NAD+ + H2O <=> AMP + Nicotinamide D-ribonucleotide (R00103, EC 3.6.1.22). Catalysed by NAD+ diphosphatase: AREALGSMS7_04985.
* Nicotinamide D-ribonucleotide <=> NAD+. ATP + Nicotinamide D-ribonucleotide <=> Diphosphate + NAD+ (R00137, EC 2.7.7.18). Catalysed by nicotinate-nucleotide adenylyltransferase: nadD.
* L-Rhamnose <=> L-Rhamnulose (R02437, EC 5.3.1.14). Catalysed by L-rhamnose isomerase / sugar isomerase: AREALGSMS7_03143.
* 2-Dehydro-3-deoxy-L-rhamnonate <=> (S)-Lactaldehyde. 2-Dehydro-3-deoxy-L-rhamnonate <=> (S)-Lactaldehyde + Pyruvate (R02261, EC 4.1.2.53). Catalysed by 2-dehydro-3-deoxy-L-rhamnonate aldolase: AREALGSMS7_03944.
* 2-Dehydro-3-deoxy-L-rhamnonate <=> 2,4-Diketo-3-deoxy-L-fuconate. 2-Dehydro-3-deoxy-L-rhamnonate + NAD+ <=> 2,4-Diketo-3-deoxy-L-fuconate + NADH + H+ (R11339, EC 1.1.1.401). Catalysed by 2-dehydro-3-deoxy-L-rhamnonate dehydrogenase (NAD+): AREALGSMS7_01857.
* Deoxycytidine <=> Deoxyuridine. Deoxycytidine + H2O <=> Deoxyuridine + Ammonia (R02485, EC 3.5.4.5). Catalysed by cytidine deaminase: cdd.
* Deoxyuridine <=> dUMP. ATP + Deoxyuridine <=> ADP + dUMP (R02099, EC 2.7.1.21). Catalysed by thymidine kinase: tdk.
* Deoxyuridine <=> dUMP. dUMP + H2O <=> Deoxyuridine + Orthophosphate (R02102, EC 3.1.3.5). Catalysed by 5'-nucleotidase: AREALGSMS7_04657; 5'/3'-nucleotidase: surE.
* Deoxyuridine <=> Uracil. Deoxyuridine + Orthophosphate <=> Uracil + 2-Deoxy-D-ribose 1-phosphate (R02484, EC 2.4.2.3, 2.4.2.4, 2.4.2.1). Catalysed by uridine phosphorylase: udp; thymidine phosphorylase: pdp; purine-nucleoside phosphorylase: punA; purine-nucleoside phosphorylase: deoD.
* (R)-S-Lactoylglutathione <=> Methylglyoxal. (R)-S-Lactoylglutathione <=> Glutathione + Methylglyoxal (R02530, EC 4.4.1.5). Catalysed by lactoylglutathione lyase: AREALGSMS7_00663, AREALGSMS7_03845.
* beta-D-Fructose 6-phosphate <=> alpha-D-Glucose 6-phosphate. alpha-D-Glucose 6-phosphate <=> beta-D-Fructose 6-phosphate (R02740, EC 5.3.1.9). Catalysed by glucose-6-phosphate isomerase: pgi.
* 2-Deoxy-D-ribose 5-phosphate <=> D-Glyceraldehyde 3-phosphate. 2-Deoxy-D-ribose 5-phosphate <=> D-Glyceraldehyde 3-phosphate + Acetaldehyde (R01066, EC 4.1.2.4). Catalysed by deoxyribose-phosphate aldolase: deoC (AREALGSMS7_01200).
* 3-Oxoacyl-[acyl-carrier protein] <=> (3R)-3-Hydroxyacyl-[acyl-carrier protein]. (3R)-3-Hydroxyacyl-[acyl-carrier protein] + NADP+ <=> 3-Oxoacyl-[acyl-carrier protein] + NADPH + H+ (R02767, EC 1.1.1.100). Catalysed by 3-oxoacyl-[acyl-carrier protein] reductase: AREALGSMS7_00391, AREALGSMS7_02738, linC, AREALGSMS7_02919, AREALGSMS7_04274.
* (3R)-3-Hydroxyacyl-[acyl-carrier protein] <=> trans-2,3-Dehydroacyl-[acyl-carrier protein]. (3R)-3-Hydroxyacyl-[acyl-carrier protein] <=> trans-2,3-Dehydroacyl-[acyl-carrier protein] + H2O (R10208, EC 4.2.1.59). Catalysed by 3-hydroxyacyl-[acyl-carrier-protein] dehydratase: AREALGSMS7_02716, fabZ; UDP-3-O-[3-hydroxymyristoyl] N-acetylglucosamine deacetylase / 3-hydroxyacyl-[acyl-carrier-protein] dehydratase: lpxC.
* UDP-N-acetylmuramoyl-L-alanine <=> UDP-N-acetylmuramoyl-L-alanyl-D-glutamate. ATP + UDP-N-acetylmuramoyl-L-alanine + D-Glutamate <=> ADP + Orthophosphate + UDP-N-acetylmuramoyl-L-alanyl-D-glutamate (R02783, EC 6.3.2.9). Catalysed by UDP-N-acetylmuramoylalanine--D-glutamate ligase: murD (AREALGSMS7_02503).
* UDP-N-acetylmuramoyl-L-alanyl-gamma-D-glutamyl-L-lysine <=> UDPMurNAc(oyl-L-Ala-D-gamma-Glu-L-Lys-D-Ala-D-Ala). ATP + UDP-N-acetylmuramoyl-L-alanyl-gamma-D-glutamyl-L-lysine + D-Alanyl-D-alanine <=> ADP + Orthophosphate + UDPMurNAc(oyl-L-Ala-D-gamma-Glu-L-Lys-D-Ala-D-Ala) (R04573, EC 6.3.2.10). Catalysed by UDP-N-acetylmuramoyl-tripeptide--D-alanyl-D-alanine ligase: murF.
* UDPMurNAc(oyl-L-Ala-D-gamma-Glu-L-Lys-D-Ala-D-Ala) <=> MurAc(oyl-L-Ala-D-gamma-Glu-L-Lys-D-Ala-D-Ala)-diphospho-undecaprenol. UDPMurNAc(oyl-L-Ala-D-gamma-Glu-L-Lys-D-Ala-D-Ala) + di-trans,poly-cis-Undecaprenyl phosphate <=> UMP + MurAc(oyl-L-Ala-D-gamma-Glu-L-Lys-D-Ala-D-Ala)-diphospho-undecaprenol (R05629, EC 2.7.8.13). Catalysed by phospho-N-acetylmuramoyl-pentapeptide-transferase: mraY.
* MurAc(oyl-L-Ala-D-gamma-Glu-L-Lys-D-Ala-D-Ala)-diphospho-undecaprenol <=> Undecaprenyl-diphospho-N-acetylmuramoyl-(N-acetylglucosamine)-L-alanyl-gamma-D-glutamyl-L-lysyl-D-alanyl-D-alanine. MurAc(oyl-L-Ala-D-gamma-Glu-L-Lys-D-Ala-D-Ala)-diphospho-undecaprenol + UDP-N-acetyl-alpha-D-glucosamine <=> Undecaprenyl-diphospho-N-acetylmuramoyl-(N-acetylglucosamine)-L-alanyl-gamma-D-glutamyl-L-lysyl-D-alanyl-D-alanine + UDP (R05662, EC 2.4.1.227). Catalysed by UDP-N-acetylglucosamine--N-acetylmuramyl-(pentapeptide) pyrophosphoryl-undecaprenol N-acetylglucosamine transferase: murG.
* XTP <=> Xanthosine 5'-phosphate. XTP + H2O <=> Xanthosine 5'-phosphate + Diphosphate (R02720, EC 3.6.1.66). Catalysed by XTP/dITP diphosphohydrolase: AREALGSMS7_04719.
* 5-Hydroxyindoleacetaldehyde <=> Serotonin. Serotonin + H2O + Oxygen <=> 5-Hydroxyindoleacetaldehyde + Ammonia + Hydrogen peroxide (R02908, EC 1.4.3.4). Catalysed by monoamine oxidase: rebO.
* Pantetheine <=> Pantetheine 4'-phosphate. ATP + Pantetheine <=> ADP + Pantetheine 4'-phosphate (R02971, EC 2.7.1.33). Catalysed by type III pantothenate kinase: coaX.
* UDP-N-acetylmuramoyl-L-alanine <=> UDP-N-acetylmuramate. ATP + UDP-N-acetylmuramate + L-Alanine <=> ADP + Orthophosphate + UDP-N-acetylmuramoyl-L-alanine (R03193, EC 6.3.2.8). Catalysed by UDP-N-acetylmuramate--alanine ligase: murC (AREALGSMS7_02506).
* 4-Trimethylammoniobutanal <=> 4-Trimethylammoniobutanoate. 4-Trimethylammoniobutanal + NAD+ + H2O <=> 4-Trimethylammoniobutanoate + NADH + H+ (R03283, EC 1.2.1.3). Catalysed by aldehyde dehydrogenase (NAD+): AREALGSMS7_00572, AREALGSMS7_03205.
* 2-Carboxy-2,5-dihydro-5-oxofuran-2-acetate <=> 2-Oxo-2,3-dihydrofuran-5-acetate. 2-Carboxy-2,5-dihydro-5-oxofuran-2-acetate <=> 2-Oxo-2,3-dihydrofuran-5-acetate + CO2 (R03470, EC 4.1.1.44). Catalysed by 4-carboxymuconolactone decarboxylase: AREALGSMS7_01731.
* 3'-AMP <=> Adenosine. 3'-AMP + H2O <=> Adenosine + Orthophosphate (R01562, EC 3.1.3.6). Catalysed by 5'/3'-nucleotidase: surE.
* 3'-UMP <=> Uridine. 3'-UMP + H2O <=> Uridine + Orthophosphate (R01877, EC 3.1.3.6). Catalysed by 5'/3'-nucleotidase: surE.
* Carbamate <=> Carbamoyl phosphate. ATP + Carbamate <=> ADP + Carbamoyl phosphate (R01395, EC 6.3.5.5). Catalysed by carbamoyl-phosphate synthase large subunit: AREALGSMS7_03222, carB; carbamoyl-phosphate synthase small subunit: carA.
* D-Allose 6-phosphate <=> D-Allulose 6-phosphate (R09030, EC 5.3.1.6). Catalysed by ribose 5-phosphate isomerase B: ywlF.
* L-Selenocysteine <=> L-Alanine + Hydrogen selenide. L-Selenocysteine + Reduced acceptor <=> Hydrogen selenide + L-Alanine + Acceptor (R03599, EC 4.4.1.16). Catalysed by cysteine desulfurase / selenocysteine lyase: sufS (AREALGSMS7_01492).
* Selenophosphoric acid <=> L-Selenocysteinyl-tRNA(Sec). L-Seryl-tRNA(Sec) + Selenophosphoric acid <=> L-Selenocysteinyl-tRNA(Sec) + Orthophosphate (R08219, EC 2.9.1.1). Catalysed by L-seryl-tRNA(Ser) seleniumtransferase: dgaE (AREALGSMS7_01245).
* Glutaminyl-tRNA <=> L-Glutamine. ATP + L-Glutamine + tRNA(Gln) <=> AMP + Diphosphate + Glutaminyl-tRNA (R03652, EC 6.1.1.18). Catalysed by glutaminyl-tRNA synthetase: glnS (AREALGSMS7_01387).
* 2-Dehydro-3-deoxy-L-fuconate <=> L-Fuconate. L-Fuconate <=> 2-Dehydro-3-deoxy-L-fuconate + H2O (R03688, EC 4.2.1.68). Catalysed by L-fuconate dehydratase: AREALGSMS7_01702.
* Aminoacetone <=> Methylglyoxal. Aminoacetone + H2O + Oxygen <=> Methylglyoxal + Ammonia + Hydrogen peroxide (R02529, EC 1.4.3.4). Catalysed by monoamine oxidase: rebO.
* Phylloquinone <=> Phylloquinol. Phylloquinone + NADH + H+ <=> Phylloquinol + NAD+ (R03816, EC 1.6.5.2). Catalysed by NAD(P)H dehydrogenase (quinone): kefF; NAD(P)H dehydrogenase (quinone): AREALGSMS7_00570, AREALGSMS7_02250, AREALGSMS7_03434, AREALGSMS7_03716, AREALGSMS7_03798.
* 3'-CMP <=> Cytidine. 3'-CMP + H2O <=> Cytidine + Orthophosphate (R02370, EC 3.1.3.6). Catalysed by 5'/3'-nucleotidase: surE.
* 2-Aminoethylphosphonate <=> Phosphonoacetaldehyde. 2-Aminoethylphosphonate + Pyruvate <=> Phosphonoacetaldehyde + L-Alanine (R04152, EC 2.6.1.37). Catalysed by 2-aminoethylphosphonate-pyruvate transaminase: phnW (AREALGSMS7_02095).
* Globoside <=> alpha-D-Galactosyl-(1->4)-beta-D-galactosyl-(1->4)-beta-D-glucosyl-(1<->1)-ceramide. alpha-D-Galactosyl-(1->4)-beta-D-galactosyl-(1->4)-beta-D-glucosyl-(1<->1)-ceramide + N-Acetyl-D-galactosamine <=> Globoside + H2O (R04184, EC 3.2.1.52). Catalysed by hexosaminidase: AREALGSMS7_02780, AREALGSMS7_02960, AREALGSMS7_03360.
* 2-Methylbut-2-enoyl-CoA <=> (S)-2-Methylbutanoyl-CoA. (S)-2-Methylbutanoyl-CoA + Acceptor <=> 2-Methylbut-2-enoyl-CoA + Reduced acceptor (R03172, EC 1.3.8.7). Catalysed by acyl-CoA dehydrogenase: bbsG.
* N-Acetyl-D-galactosaminyl-(N-acetylneuraminyl)-D-galactosyl-D-glucosylceramide <=> GM3. N-Acetyl-D-galactosaminyl-(N-acetylneuraminyl)-D-galactosyl-D-glucosylceramide + H2O <=> GM3 + N-Acetyl-D-galactosamine (R04586, EC 3.2.1.52). Catalysed by hexosaminidase: AREALGSMS7_02780, AREALGSMS7_02960, AREALGSMS7_03360.
* GM3 <=> Lactosylceramide. Lactosylceramide + N-Acetylneuraminate <=> GM3 + H2O (R03491, EC 3.2.1.18). Catalysed by sialidase-1: AREALGSMS7_00756, AREALGSMS7_01145, AREALGSMS7_01148, AREALGSMS7_02035, AREALGSMS7_02634, AREALGSMS7_04073.
* 5-Hydroxyindoleacetaldehyde <=> 5-Hydroxyindoleacetate. 5-Hydroxyindoleacetaldehyde + NAD+ + H2O <=> 5-Hydroxyindoleacetate + H+ + NADH (R04903, EC 1.2.1.3). Catalysed by aldehyde dehydrogenase (NAD+): AREALGSMS7_00572, AREALGSMS7_03205.
* 5-Hydroxykynurenamine <=> 4,6-Dihydroxyquinoline. 5-Hydroxykynurenamine + H2O + Oxygen <=> 4,6-Dihydroxyquinoline + Ammonia + Hydrogen peroxide + H2O (R04908, EC 1.4.3.4). Catalysed by monoamine oxidase: rebO.
* 5-Hydroxykynurenamine <=> 5-Hydroxykynurenine. 5-Hydroxykynurenamine + CO2 <=> 5-Hydroxykynurenine (R04909, EC 4.1.1.28). Catalysed by aromatic-L-amino-acid/L-tryptophan decarboxylase: AREALGSMS7_00668.
* Se-Methyl-L-selenocysteine <=> Methaneselenol. Se-Methyl-L-selenocysteine + H2O <=> Pyruvate + Ammonia + Methaneselenol (R09366, EC 4.4.1.1). Catalysed by cystathionine gamma-lyase: metC.
* L-Selenocystathionine <=> Selenohomocysteine. L-Selenocystathionine + H2O <=> Selenohomocysteine + Ammonia + Pyruvate (R04941, EC 4.4.1.13). Catalysed by cysteine-S-conjugate beta-lyase: metB.
* Selenohomocysteine <=> L-Selenomethionine. Selenohomocysteine + 5-Methyltetrahydropteroyltri-L-glutamate <=> L-Selenomethionine + Tetrahydropteroyltri-L-glutamate (R09365, EC 2.1.1.13, 2.1.1.14). Catalysed by 5-methyltetrahydrofolate--homocysteine methyltransferase: AREALGSMS7_00350, AREALGSMS7_00352; 5-methyltetrahydropteroyltriglutamate--homocysteine methyltransferase: metE.
* L-Selenomethionine <=> Methaneselenol. L-Selenomethionine + H2O <=> Methaneselenol + Ammonia + 2-Oxobutanoate (R04770, EC 4.4.1.1, 4.4.1.11). Catalysed by cystathionine gamma-lyase: metC; methionine-gamma-lyase: AREALGSMS7_04144.
* L-Selenomethionine <=> Selenomethionyl-tRNA(Met). ATP + L-Selenomethionine + tRNA(Met) <=> AMP + Diphosphate + Selenomethionyl-tRNA(Met) (R04773, EC 6.1.1.10). Catalysed by methionyl-tRNA synthetase: metG (AREALGSMS7_01823).
* GA2 <=> Lactosylceramide. GA2 + H2O <=> Lactosylceramide + N-Acetyl-D-galactosamine (R03492, EC 3.2.1.52). Catalysed by hexosaminidase: AREALGSMS7_02780, AREALGSMS7_02960, AREALGSMS7_03360.
* Guanosine 3'-phosphate <=> Guanosine. Guanosine 3'-phosphate + H2O <=> Guanosine + Orthophosphate (R02148, EC 3.1.3.6). Catalysed by 5'/3'-nucleotidase: surE.
* trans-3-Chloroacrylic acid <=> trans-3-Chloroallyl aldehyde. trans-3-Chloroallyl aldehyde + H2O <=> trans-3-Chloroacrylic acid + 2 H+ (R05237, EC 1.2.1.3). Catalysed by aldehyde dehydrogenase (NAD+): AREALGSMS7_00572, AREALGSMS7_03205.
* trans-3-Chloroallyl aldehyde <=> trans-3-Chloro-2-propene-1-ol. trans-3-Chloro-2-propene-1-ol + NAD+ <=> trans-3-Chloroallyl aldehyde + NADH + H+ (R05233, EC 1.1.1.1). Catalysed by alcohol dehydrogenase, propanol-preferring: adhA.
* cis-3-Chloroacrylic acid <=> cis-3-Chloroallyl aldehyde. cis-3-Chloroallyl aldehyde + H2O <=> cis-3-Chloroacrylic acid + 2 H+ (R05238, EC 1.2.1.3). Catalysed by aldehyde dehydrogenase (NAD+): AREALGSMS7_00572, AREALGSMS7_03205.
* cis-3-Chloroallyl aldehyde <=> cis-3-Chloro-2-propene-1-ol. cis-3-Chloro-2-propene-1-ol + NAD+ <=> cis-3-Chloroallyl aldehyde + NADH + H+ (R05234, EC 1.1.1.1). Catalysed by alcohol dehydrogenase, propanol-preferring: adhA.
* Chloroacetic acid <=> Chloroacetaldehyde. Chloroacetaldehyde + NAD+ + H2O <=> Chloroacetic acid + NADH + H+ (R05286, EC 1.2.1.3). Catalysed by aldehyde dehydrogenase (NAD+): AREALGSMS7_00572, AREALGSMS7_03205.
* 4-Chlorocatechol <=> 5-Chloro-2-hydroxymuconic semialdehyde. 4-Chlorocatechol + Oxygen <=> 5-Chloro-2-hydroxymuconic semialdehyde (R05406, EC 1.13.11.2). Catalysed by catechol 2,3-dioxygenase: catE.
* L-Allothreonine <=> Glycine. L-Allothreonine <=> Glycine + Acetaldehyde (R06171, EC 4.1.2.48). Catalysed by threonine aldolase: ltaA.
* (6Z,9Z,12Z)-Octadecatrienoic acid <=> Linoleate. Linoleate + 2 Reduced ferredoxin + Oxygen + 2 H+ <=> (6Z,9Z,12Z)-Octadecatrienoic acid + 2 Oxidized ferredoxin + 2 H2O (R07063, EC 1.14.19.46). Catalysed by sn-1 linoleoyl-lipid 6-desaturase: desA3 (AREALGSMS7_02543).
* 1D-chiro-Inositol <=> 1-Keto-D-chiro-inositol. 1D-chiro-Inositol + NAD+ <=> 1-Keto-D-chiro-inositol + NADH + H+ (R09951, EC 1.1.1.369). Catalysed by myo-inositol 2-dehydrogenase / D-chiro-inositol 1-dehydrogenase: AREALGSMS7_02060.
* Linamarin <=> Acetone cyanohydrin. Linamarin + H2O <=> Acetone cyanohydrin + beta-D-Glucose (R10040, EC 3.2.1.21). Catalysed by beta-glucosidase: bglB, AREALGSMS7_02550; beta-glucosidase: AREALGSMS7_01899.
* Maltose 6'-phosphate <=> Maltose. Maltose 6'-phosphate + H2O <=> Maltose + Orthophosphate (R10486, EC 3.1.3.90). Catalysed by maltose 6'-phosphate phosphatase: AREALGSMS7_03731.
* (S)-2-Aminobutanoate <=> 2-Oxobutanoate. (S)-2-Aminobutanoate + 2-Oxoglutarate <=> 2-Oxobutanoate + L-Glutamate (R10991, EC 2.6.1.42). Catalysed by branched-chain amino acid aminotransferase: ilvE, dat, ilvK.
* H. pylori KDO2-lipid IVA <=> Stearoyl-KDO2-lipid IVA. Octadecanoyl-[acyl-carrier protein] + H. pylori KDO2-lipid IVA <=> Stearoyl-KDO2-lipid IVA + Acyl-carrier protein (R12193, EC 2.3.1.-). Catalysed by Kdo2-lipid IVA lauroyltransferase/acyltransferase: AREALGSMS7_02028, lpxP.
* Daidzin <=> Daidzein. Daidzin + H2O <=> Daidzein + beta-D-Glucose (R13051, EC 3.2.1.21). Catalysed by beta-glucosidase: bglB, AREALGSMS7_02550; beta-glucosidase: AREALGSMS7_01899.
* beta-L-Fucopyranose <=> L-Fucono-1,5-lactone. beta-L-Fucopyranose + NADP+ <=> L-Fucono-1,5-lactone + NADPH + H+ (R13105, EC 1.1.1.435). Catalysed by L-fucose dehydrogenase: AREALGSMS7_01714.
* Acyl-[acyl-carrier protein] + Malonyl-[acyl-carrier protein] <=> 3-Oxoacyl-[acyl-carrier protein] + CO2 + Acyl-carrier protein (R02768, EC 2.3.1.179, 2.3.1.41). Catalysed by 3-oxoacyl-[acyl-carrier-protein] synthase I: AREALGSMS7_02725, AREALGSMS7_02737, AREALGSMS7_04446; 3-oxoacyl-[acyl-carrier-protein] synthase II: AREALGSMS7_01067, AREALGSMS7_02722, AREALGSMS7_02753.

Other genes on the map:
* ccoP2 (AREALGSMS7_02123): Cbb3-type cytochrome c oxidase subunit CcoP2 [K00406]
* AREALGSMS7_02124: cytochrome cbb3 oxidase subunit CcoQ [K00407]
* atpB (AREALGSMS7_01441): ATP synthase subunit a [K02108]
* atpF (AREALGSMS7_01443): ATP synthase subunit b [K02109]
* atpE (AREALGSMS7_01442): ATP synthase subunit c [K02110]
* atpA (AREALGSMS7_01445): ATP synthase subunit alpha [K02111; EC 7.1.2.2, 7.2.2.1]
* atpD (AREALGSMS7_00956): ATP synthase subunit beta [K02112; EC 7.1.2.2, 7.2.2.1]
* atpH (AREALGSMS7_01444): ATP synthase subunit delta [K02113]
* atpC (AREALGSMS7_00955): ATP synthase epsilon chain [K02114]
* atpG (AREALGSMS7_01446): ATP synthase gamma chain [K02115]
* coxN (AREALGSMS7_02278): alternative cytochrome c oxidase subunit 1 [K02274; EC 7.1.1.9]
* coxM (AREALGSMS7_02277): alternative cytochrome c oxidase subunit 2 [K02275; EC 7.1.1.9]
* cyoC (AREALGSMS7_02293): cytochrome bo(3) ubiquinol oxidase subunit 3 [K02276; EC 7.1.1.9]
* AREALGSMS7_02294: cytochrome c oxidase subunit 3 [K02276; EC 7.1.1.9]
* AREALGSMS7_02295: prokaryotic cytochrome C oxidase subunit IV [K02277; EC 7.1.1.9]
* AREALGSMS7_00075: glucosamine-6-phosphate deaminase 1 [K02564; EC 3.5.99.6]
* AREALGSMS7_00198: glucosamine-6-phosphate deaminase 1 [K02564; EC 3.5.99.6]
* AREALGSMS7_01157: glucosamine-6-phosphate deaminase [K02564; EC 3.5.99.6]
* spoVD (AREALGSMS7_02500): stage V sporulation protein D [K03587; EC 3.4.16.4]
* ndh (AREALGSMS7_02357): NADH dehydrogenase [K03885; EC 1.6.5.9]
* AREALGSMS7_02813: NADH dehydrogenase-like protein [K03885; EC 1.6.5.9]
* AREALGSMS7_04086: NADH dehydrogenase-like protein [K03885; EC 1.6.5.9]
* AREALGSMS7_01466: penicillin-binding protein 1A [K05366; EC 2.4.99.28, 3.4.16.4]
* AREALGSMS7_02551: penicillin-binding protein 1A [K05366; EC 2.4.99.28, 3.4.16.4]
* AREALGSMS7_04968: penicillin-binding protein 1A [K05366; EC 2.4.99.28, 3.4.16.4]
* pbpF (AREALGSMS7_01025): penicillin-binding protein 1F [K05367; EC 2.4.99.28]
* mrdA (AREALGSMS7_00727): penicillin-binding protein 2 [K05515; EC 3.4.16.4]
* dacB (AREALGSMS7_03612): D-alanyl-D-alanine carboxypeptidase DacB [K07259; EC 3.4.16.4, 3.4.21.-]
* AREALGSMS7_02622: cytochrome c-552 [K08738]
* cyt (AREALGSMS7_02846): cytochrome c-552 [K08738]
* AREALGSMS7_04002: soluble aldose sugar dehydrogenase YliI [K08738]
* AREALGSMS7_04355: cytochrome c-551 [K08738]
* ccoN1 (AREALGSMS7_02125): Cbb3-type cytochrome c oxidase subunit CcoN1 [K15862; EC 7.1.1.9]
* AREALGSMS7_00944: repeat domain in Vibrio, Colwellia, Bradyrhizobium and Shewanella [K21162]
* AREALGSMS7_01716: L-fucose mutarotase [K29028; EC 5.1.3.29]

This pathway is Metabolic pathways - Arenibacter algicola.
KEGG pathway aalg01100

Modules complete in this genome:
* Lysine biosynthesis, DAP aminotransferase pathway, aspartate => lysine (M00527)
* Valine/isoleucine biosynthesis, pyruvate => valine / 2-oxobutanoate => isoleucine (M00019)
* Tryptophan biosynthesis, chorismate => tryptophan (M00023)
* C10-C20 isoprenoid biosynthesis, bacteria (M00364)
* Histidine biosynthesis, PRPP => histidine (M00026)
* De novo purine biosynthesis, PRPP + glutamine => IMP (M00048)
* Adenine ribonucleotide biosynthesis, IMP => ADP,ATP (M00049)
* Guanine ribonucleotide biosynthesis, IMP => GDP,GTP (M00050)
* Pyrimidine ribonucleotide biosynthesis, UMP => UDP/UTP,CDP/CTP (M00052)
* Cytochrome c oxidase, cbb3-type (M00156)
* Deoxyribonucleotide biosynthesis, ADP/GDP/CDP/UDP => dATP/dGTP/dCTP/dUTP (M00053)
* beta-Oxidation, acyl-CoA synthesis (M00086)
* GABA biosynthesis, eukaryotes, putrescine => GABA (M00135)
* CMP-KDO biosynthesis, ribulose-5P => CMP-KDO (M00063)
* Cysteine biosynthesis, homocysteine + serine => cysteine (M00338)
* Histidine degradation, histidine => N-formiminoglutamate => glutamate (M00045)
* Citrate cycle, first carbon oxidation, oxaloacetate => 2-oxoglutarate (M00010)
* Citrate cycle, second carbon oxidation, 2-oxoglutarate => oxaloacetate (M00011)
* Glycolysis, core module involving three-carbon compounds (M00002)
* Gluconeogenesis, oxaloacetate => fructose-6P (M00003)
* Pentose phosphate pathway (Pentose phosphate cycle) (M00004)
* PRPP biosynthesis, ribose-5P => PRPP (M00005)
* Pentose phosphate pathway, oxidative phase, glucose-6P => ribulose-5P (M00006)
* Glycolysis (Embden-Meyerhof pathway), glucose => pyruvate (M00001)
* NAD biosynthesis, aspartate => quinolinate => NAD (M00115)
* Pentose phosphate pathway, non-oxidative phase, fructose-6P => ribose-5P (M00007)
* Citrate cycle (TCA cycle, Krebs cycle) (M00009)
* Proline biosynthesis, glutamate => proline (M00015)
* Threonine biosynthesis, aspartate => homoserine => threonine (M00018)
* Coenzyme A biosynthesis, pantothenate => CoA (M00120)
* Heme biosynthesis, plants and bacteria, glutamate => heme (M00121)
* Biotin biosynthesis, pimeloyl-ACP/CoA => biotin (M00123)
* Lycopene biosynthesis, geranylgeranyl-PP => lycopene (M00097)
* Denitrification, nitrate => nitrogen (M00529)
* Isoleucine biosynthesis, pyruvate => 2-oxobutanoate (M00535)
* Cytochrome c oxidase, prokaryotes (M00155)
* Glycine cleavage system (M00621)
* Galactose degradation, Leloir pathway, galactose => alpha-D-glucose-1P (M00632)
* UDP-Gal biosynthesis, Gal => UDP-Gal (M00554)
* Dissimilatory nitrate reduction, nitrate => ammonia (M00530)
* Isoleucine biosynthesis, threonine => 2-oxobutanoate => isoleucine (M00570)
* Galacturonate degradation, bacteria, galacturonate => pyruvate + glyceraldehyde-3P (M00631)
* F-type ATPase, prokaryotes and chloroplasts (M00157)
* Phosphate acetyltransferase-acetate kinase pathway, acetyl-CoA => acetate (M00579)
* Leucine biosynthesis, 2-oxoisovalerate => 2-oxoisocaproate (M00432)
* Fatty acid biosynthesis, initiation (M00082)
* Fatty acid biosynthesis, elongation (M00083)
* CAM (Crassulacean acid metabolism), dark (M00168)
* Pyruvate oxidation, pyruvate => acetyl-CoA (M00307)
* Phosphatidylethanolamine (PE) biosynthesis, PA => PS => PE (M00093)
* dTDP-L-Rha biosynthesis, Glc-1P => dTDP-L-Rha (M00793)
* Lipoic acid biosynthesis, plants and bacteria, octanoyl-ACP => dihydrolipoyl-E2/H (M00881)
* Proline degradation, proline => glutamate (M00970)
* Proline metabolism (M00972)
* GDP-L-Fuc biosynthesis, GDP-Man => GDP-L-Fuc (M01016)
* UDP-GalNAcA biosynthesis, UDP-GlcNAc => UDP-GalNAcA (M01036)
* UDP-GlcA/GalA biosynthesis, UDP-Glc => UDP-GlcA => UDP-GalA (M00999)
* UDP-ManNAcA biosynthesis, UDP-GlcNAc => UDP-ManNAcA (M01014)
* UDP-Galf biosynthesis, UDP-Glc => UDP-Galf (M01004)
* Zeaxanthin biosynthesis, lycopene => beta-carotene => zeaxanthin (M01045)
* GDP-Man biosynthesis, Fru-6P => GDP-Man (M01000)

Related pathways:
* Glycolysis / Gluconeogenesis; Citrate cycle (TCA cycle); Pentose phosphate pathway; Pentose and glucuronate interconversions; Fructose and mannose metabolism; Galactose metabolism; Ascorbate and aldarate metabolism; Fatty acid biosynthesis; Fatty acid degradation; Ubiquinone and other terpenoid-quinone biosynthesis; Oxidative phosphorylation; Arginine biosynthesis; Purine metabolism; Pyrimidine metabolism; Alanine, aspartate and glutamate metabolism; Glycine, serine and threonine metabolism; Monobactam biosynthesis; Cysteine and methionine metabolism; Valine, leucine and isoleucine degradation; Valine, leucine and isoleucine biosynthesis; Lysine biosynthesis; Lysine degradation; Penicillin and cephalosporin biosynthesis; Arginine and proline metabolism; Carbapenem biosynthesis; Histidine metabolism; Tyrosine metabolism; Phenylalanine metabolism; Chlorocyclohexane and chlorobenzene degradation; Benzoate degradation; Fluorobenzoate degradation; Tryptophan metabolism; Phenylalanine, tyrosine and tryptophan biosynthesis; Novobiocin biosynthesis; beta-Alanine metabolism; Taurine and hypotaurine metabolism; Phosphonate and phosphinate metabolism; Selenocompound metabolism; Cyanoamino acid metabolism; D-Amino acid metabolism; Glutathione metabolism; Starch and sucrose metabolism; Other glycan degradation; Amino sugar and nucleotide sugar metabolism; Streptomycin biosynthesis; Polyketide sugar unit biosynthesis; Acarbose and validamycin biosynthesis; Lipopolysaccharide biosynthesis; O-Antigen nucleotide sugar biosynthesis; O-Antigen repeat unit biosynthesis; Exopolysaccharide biosynthesis; Peptidoglycan biosynthesis; Teichoic acid biosynthesis; Glycerolipid metabolism; Inositol phosphate metabolism; Glycerophospholipid metabolism; alpha-Linolenic acid metabolism; Sphingolipid metabolism; Pyruvate metabolism; Xylene degradation; Toluene degradation; Chloroalkane and chloroalkene degradation; Naphthalene degradation; Glyoxylate and dicarboxylate metabolism; Propanoate metabolism; Styrene degradation; Butanoate metabolism; C5-Branched dibasic acid metabolism; One carbon pool by folate; Methane metabolism; Carbon fixation by Calvin cycle; Other carbon fixation pathways; Thiamine metabolism; Riboflavin metabolism; Vitamin B6 metabolism; Nicotinate and nicotinamide metabolism; Pantothenate and CoA biosynthesis; Biotin metabolism; Lipoic acid metabolism; Folate biosynthesis; Porphyrin metabolism; Terpenoid backbone biosynthesis; Carotenoid biosynthesis; Pinene, camphor and geraniol degradation; Nitrogen metabolism; Sulfur metabolism; Degradation of flavonoids; Biosynthesis of various plant secondary metabolites; Biosynthesis of unsaturated fatty acids
